# Citrate cycle (TCA cycle) - Wolbachia endosymbiont of Listronotus oregonensis
KEGG pathway welo00020
Organism: Wolbachia endosymbiont of Listronotus oregonensis (Prokaryotes > Bacteria > Alphaproteobacteria > Wolbachia)
Genes are placed on KEGG's reference pathway by orthology. The organism may not use every step.
Class: Metabolism > Carbohydrate metabolism

Citrate cycle, first carbon oxidation, oxaloacetate => 2-oxoglutarate (module M00010, complete in this genome):
Step 1: Oxaloacetate + Acetyl-CoA <=> Citrate. Citrate + CoA <=> Acetyl-CoA + H2O + Oxaloacetate (R00351, EC 2.3.3.1). Catalysed by citrate synthase: NMD99_03105.
Step 2: Citrate <=> Isocitrate. Citrate <=> cis-Aconitate + H2O (R01325, EC 4.2.1.3). Catalysed by aconitate hydratase A / 2-methylisocitrate dehydratase: acnA (NMD99_02270). Then: Isocitrate <=> cis-Aconitate + H2O (R01900, EC 4.2.1.3). Catalysed by aconitate hydratase A / 2-methylisocitrate dehydratase: acnA. Alternatively: Citrate <=> Isocitrate (R01324, EC 4.2.1.3). Catalysed by aconitate hydratase A / 2-methylisocitrate dehydratase: acnA.
Step 3: Isocitrate => 2-Oxoglutarate. Isocitrate + NADP+ <=> Oxalosuccinate + NADPH + H+ (R01899, EC 1.1.1.42). Catalysed by isocitrate dehydrogenase: icd (NMD99_02920). Then: Oxalosuccinate <=> 2-Oxoglutarate + CO2 (R00268, EC 1.1.1.42). Catalysed by isocitrate dehydrogenase: icd. Alternatively: Isocitrate + NADP+ <=> 2-Oxoglutarate + CO2 + NADPH + H+ (R00267, EC 1.1.1.42). Catalysed by isocitrate dehydrogenase: icd.

Pyruvate oxidation, pyruvate => acetyl-CoA (module M00307, complete in this genome):
Step 1: Pyruvate + Thiamin diphosphate => 2-(alpha-Hydroxyethyl)thiamine diphosphate. Pyruvate + Thiamin diphosphate <=> 2-(alpha-Hydroxyethyl)thiamine diphosphate + CO2 (R00014, EC 1.2.4.1). Catalysed by pyruvate dehydrogenase E1 component subunit alpha: pdhA (NMD99_06960); pyruvate dehydrogenase E1 component subunit beta: NMD99_03335.
Step 2: 2-(alpha-Hydroxyethyl)thiamine diphosphate + Enzyme N6-(lipoyl)lysine <=> [Dihydrolipoyllysine-residue acetyltransferase] S-acetyldihydrolipoyllysine + Thiamin diphosphate (R03270, EC 1.2.4.1). Catalysed by pyruvate dehydrogenase E1 component subunit alpha: pdhA; pyruvate dehydrogenase E1 component subunit beta: NMD99_03335.
Step 3: [Dihydrolipoyllysine-residue acetyltransferase] S-acetyldihydrolipoyllysine <=> Acetyl-CoA + Enzyme N6-(dihydrolipoyl)lysine. Acetyl-CoA + Enzyme N6-(dihydrolipoyl)lysine <=> CoA + [Dihydrolipoyllysine-residue acetyltransferase] S-acetyldihydrolipoyllysine (R02569, EC 2.3.1.12). Catalysed by pyruvate dehydrogenase E2 component (dihydrolipoyllysine-residue acetyltransferase): NMD99_04455.
* Alternative to steps 1-3: Pyruvate => Acetyl-CoA. Pyruvate + CoA + NAD+ <=> Acetyl-CoA + CO2 + NADH + H+ (R00209, EC 1.2.1.104). Catalysed by pyruvate dehydrogenase E1 component subunit alpha: pdhA; pyruvate dehydrogenase E1 component subunit beta: NMD99_03335; dihydrolipoyl dehydrogenase: lpdA (NMD99_00345), lpdA (NMD99_03030); pyruvate dehydrogenase E2 component (dihydrolipoyllysine-residue acetyltransferase): NMD99_04455.
Step 4: Enzyme N6-(dihydrolipoyl)lysine <=> Enzyme N6-(lipoyl)lysine. Enzyme N6-(dihydrolipoyl)lysine + NAD+ <=> Enzyme N6-(lipoyl)lysine + NADH + H+ (R07618, EC 1.8.1.4). Catalysed by dihydrolipoyl dehydrogenase: lpdA.

Citrate cycle (TCA cycle, Krebs cycle) (module M00009, partly present):
Step 1: Acetyl-CoA + Oxaloacetate <=> Citrate. Reaction R00351 (NMD99_03105), as in step 1 of module M00010.
Step 2: Citrate <=> Isocitrate. Reaction R01325 (acnA), as in step 2 of module M00010. Then: Reaction R01900 (acnA), as in step 2 of module M00010. Alternatively: Reaction R01324 (acnA), as in step 2 of module M00010.
Step 3: Isocitrate => 2-Oxoglutarate. Reaction R01899 (icd), as in step 3 of module M00010. Then: Reaction R00268 (icd), as in step 3 of module M00010. Alternatively: Reaction R00267 (icd), as in step 3 of module M00010.
Step 4: 2-Oxoglutarate + Enzyme N6-(lipoyl)lysine => [Dihydrolipoyllysine-residue succinyltransferase] S-succinyldihydrolipoyllysine. Reaction R00621 then R03316 or R01700. No gene is listed for this step.
Step 5: [Dihydrolipoyllysine-residue succinyltransferase] S-succinyldihydrolipoyllysine <=> Succinyl-CoA + Enzyme N6-(dihydrolipoyl)lysine. Succinyl-CoA + Enzyme N6-(dihydrolipoyl)lysine <=> CoA + [Dihydrolipoyllysine-residue succinyltransferase] S-succinyldihydrolipoyllysine (R02570, EC 2.3.1.61). Catalysed by 2-oxoglutarate dehydrogenase E2 component (dihydrolipoamide succinyltransferase): odhB (NMD99_00365).
Step 6: Enzyme N6-(dihydrolipoyl)lysine <=> Enzyme N6-(lipoyl)lysine. Reaction R07618 (lpdA), as in step 4 of module M00307.
Step 7: Succinyl-CoA <=> Succinate. ATP + Succinate + CoA <=> ADP + Orthophosphate + Succinyl-CoA (R00405, EC 6.2.1.5). Catalysed by succinyl-CoA synthetase beta subunit: sucC (NMD99_02940).
Step 8: Succinate <=> Fumarate. Quinone + Succinate <=> Hydroquinone + Fumarate (R02164, EC 1.3.5.1). Catalysed by succinate dehydrogenase iron-sulfur subunit: NMD99_05085; succinate dehydrogenase cytochrome b subunit: sdhC (NMD99_06695); succinate dehydrogenase membrane anchor subunit: sdhD (NMD99_06700).
Step 9: Fumarate <=> (S)-Malate. (S)-Malate <=> Fumarate + H2O (R01082, EC 4.2.1.2). Catalysed by fumarate hydratase, class II: fumC (NMD99_07355).
Step 10: (S)-Malate <=> Oxaloacetate. (S)-Malate + NAD+ <=> Oxaloacetate + NADH + H+ (R00342, EC 1.1.1.37). Catalysed by malate dehydrogenase: mdh (NMD99_06325).

Modules complete in this genome:
* Citrate cycle, first carbon oxidation, oxaloacetate => 2-oxoglutarate (M00010)
* Pyruvate oxidation, pyruvate => acetyl-CoA (M00307)
